A KEGG organism pathway
Organism: Rhodococcus sp. RDE2 (Prokaryotes > Bacteria > Actinomycetota > Rhodococcus)
Projected from a reference pathway through KEGG orthologs, so not all of it need apply to this organism.
Only part of this genome's gene assignments is listed here. (part 6 of 7)

Further reactions:
* Quercetin <=> Isoquercitrin. Isoquercitrin + H2O <=> Quercetin + beta-D-Glucose (R13065, EC 3.2.1.21). Catalysed by beta-glucosidase: RDE2_14970.
* 4-Coumaryl alcohol <=> p-Hydroxyphenyl lignin (R04007, EC 1.11.1.21). Catalysed by catalase-peroxidase: katG2.
* Coniferyl alcohol <=> Guaiacyl lignin (R02596, EC 1.11.1.21). Catalysed by catalase-peroxidase: katG2.
* Sinapyl alcohol <=> Syringyl lignin (R03919, EC 1.11.1.21). Catalysed by catalase-peroxidase: katG2.
* Itaconate <=> Itaconyl-CoA. ATP + Itaconate + CoA <=> ADP + Orthophosphate + Itaconyl-CoA (R02404, EC 6.2.1.5). Catalysed by succinyl-CoA synthetase alpha subunit: sucD; succinyl-CoA synthetase beta subunit: sucC.
* Itaconate <=> Itaconyl-CoA. Succinyl-CoA + Itaconate <=> Succinate + Itaconyl-CoA (R02407, EC 2.8.3.-). Catalysed by itaconate CoA-transferase: RDE2_43020.
* D-Fructose 6-phosphate <=> D-Fructose 1,6-bisphosphate. Diphosphate + D-Fructose 6-phosphate <=> Orthophosphate + D-Fructose 1,6-bisphosphate (R00764, EC 2.7.1.90). Catalysed by ATP-dependent phosphofructokinase / diphosphate-dependent phosphofructokinase: pfkA.
* GTP <=> GMP. GTP + H2O <=> GMP + Diphosphate (R00426, EC 3.6.1.9). Catalysed by nucleoside triphosphate diphosphatase: RDE2_11420.
* GTP <=> Guanosine 3'-diphosphate 5'-triphosphate. ATP + GTP <=> AMP + Guanosine 3'-diphosphate 5'-triphosphate (R00429, EC 2.7.6.5). Catalysed by GTP diphosphokinase / guanosine-3',5'-bis(diphosphate) 3'-diphosphatase: relA (RDE2_21350); GTP pyrophosphokinase: RDE2_44550.
* Guanosine 3',5'-bis(diphosphate) <=> GDP. Guanosine 3',5'-bis(diphosphate) + H2O <=> GDP + Diphosphate (R00336, EC 3.1.7.2). Catalysed by GTP diphosphokinase / guanosine-3',5'-bis(diphosphate) 3'-diphosphatase: relA.
* GDP <=> GTP. GTP + Pyruvate <=> GDP + Phosphoenolpyruvate (R00430, EC 2.7.1.40). Catalysed by pyruvate kinase: pyk.
* Guanine <=> GMP. GMP + Diphosphate <=> Guanine + 5-Phospho-alpha-D-ribose 1-diphosphate (R01229, EC 2.4.2.8). Catalysed by hypoxanthine phosphoribosyltransferase: hpt (RDE2_04270).
* Xanthine <=> Xanthosine 5'-phosphate. Xanthosine 5'-phosphate + Diphosphate <=> Xanthine + 5-Phospho-alpha-D-ribose 1-diphosphate (R02142, EC 2.4.2.8). Catalysed by hypoxanthine phosphoribosyltransferase: hpt.
* Xanthosine 5'-phosphate <=> Xanthosine. Xanthosine 5'-phosphate + H2O <=> Xanthosine + Orthophosphate (R02719, EC 3.1.3.5). Catalysed by 5'-nucleotidase: nagD; 5'/3'-nucleotidase: surE.
* Xanthosine <=> Xanthine. Xanthosine + Orthophosphate <=> Xanthine + alpha-D-Ribose 1-phosphate (R02297, EC 2.4.2.1). Catalysed by purine/pyrimidine-nucleoside phosphorylase: RDE2_24400.
* dGTP <=> dGMP. dGTP + H2O <=> dGMP + Diphosphate (R01855, EC 3.6.1.-). Catalysed by XTP/dITP diphosphohydrolase: rdgB (RDE2_17580).
* Deoxyguanosine <=> dGMP. dGMP + H2O <=> Deoxyguanosine + Orthophosphate (R01968, EC 3.1.3.5). Catalysed by 5'-nucleotidase: nagD; 5'/3'-nucleotidase: surE.
* Dihydrofolate <=> Folate. Dihydrofolate + NAD+ <=> Folate + NADH + H+ (R02235, EC 1.5.1.3). Catalysed by dihydrofolate reductase: folA.
* Folate <=> Tetrahydrofolate. Tetrahydrofolate + 2 NAD+ <=> Folate + 2 NADH + 2 H+ (R00937, EC 1.5.1.3). Catalysed by dihydrofolate reductase: folA.
* Tetrahydrofolate <=> 10-Formyltetrahydrofolate. 10-Formyltetrahydrofolate + H2O <=> Formate + Tetrahydrofolate (R00944, EC 3.5.1.10). Catalysed by formyltetrahydrofolate deformylase: purU (RDE2_37370).
* Folinic acid <=> 5,10-Methenyltetrahydrofolate. ATP + Folinic acid + H+ <=> ADP + Orthophosphate + 5,10-Methenyltetrahydrofolate (R02301, EC 6.3.3.2). Catalysed by 5-formyltetrahydrofolate cyclo-ligase: RDE2_10790.
* Tetrahydrofolate <=> 10-Formyltetrahydrofolate. L-Methionyl-tRNA + 10-Formyltetrahydrofolate <=> Tetrahydrofolate + N-Formylmethionyl-tRNA (R03940, EC 2.1.2.9). Catalysed by methionyl-tRNA formyltransferase: fmt (RDE2_21960).
* Tetrahydrofolate <=> 5,10-Methenyltetrahydrofolate. 5'-Phosphoribosylglycinamide + 5,10-Methenyltetrahydrofolate + H2O <=> 5'-Phosphoribosyl-N-formylglycinamide + Tetrahydrofolate (R04326, EC 2.1.2.2). Catalysed by phosphoribosylglycinamide formyltransferase 1: purN.
* Folate <=> Tetrahydrofolate. Tetrahydrofolate + 2 NADP+ <=> Folate + 2 NADPH + 2 H+ (R00940, EC 1.5.1.3). Catalysed by dihydrofolate reductase: folA.
* Dihydrofolate <=> Folate. Dihydrofolate + NADP+ <=> Folate + NADPH + H+ (R02236, EC 1.5.1.3). Catalysed by dihydrofolate reductase: folA.
* L-Methionine <=> Methanethiol. O-Acetyl-L-homoserine + Methanethiol <=> L-Methionine + Acetate (R00651, EC 2.5.1.49). Catalysed by O-acetylhomoserine (thiol)-lyase: RDE2_44680.
* Methanethiol <=> Hydrogen sulfide. Methanethiol + Oxygen + H2O <=> Hydrogen sulfide + Formaldehyde + Hydrogen peroxide (R01851, EC 1.8.3.4). Catalysed by methanethiol oxidase: RDE2_24670.
* Adenylyl sulfate <=> P1,P4-Bis(5'-adenosyl)tetraphosphate. Adenylyl sulfate + ATP <=> Sulfate + P1,P4-Bis(5'-adenosyl)tetraphosphate (R01618, EC 2.7.7.53). Catalysed by ATP adenylyltransferase: RDE2_21140.
* AMP <=> Adenosine. ATP + Adenosine <=> ADP + AMP (R00185, EC 2.7.1.20). Catalysed by adenosine kinase: RDE2_30260.
* Adenosine <=> Adenine. Adenosine + Orthophosphate <=> Adenine + alpha-D-Ribose 1-phosphate (R01561, EC 2.4.2.1). Catalysed by purine/pyrimidine-nucleoside phosphorylase: RDE2_24400.
* AMP <=> Adenine. AMP + Diphosphate <=> Adenine + 5-Phospho-alpha-D-ribose 1-diphosphate (R00190, EC 2.4.2.7). Catalysed by adenine phosphoribosyltransferase: apt (RDE2_21340).
* P1,P4-Bis(5'-adenosyl)tetraphosphate <=> ADP. ADP + ATP <=> Orthophosphate + P1,P4-Bis(5'-adenosyl)tetraphosphate (R00126, EC 2.7.7.53). Catalysed by ATP adenylyltransferase: RDE2_21140.
* ATP <=> AMP. ATP + H2O <=> AMP + Diphosphate (R00087, EC 3.6.1.9). Catalysed by nucleoside triphosphate diphosphatase: RDE2_11420.
* 3',5'-Cyclic AMP <=> AMP. 3',5'-Cyclic AMP + H2O <=> AMP (R00191, EC 3.1.4.53). Catalysed by 3',5'-cyclic-AMP phosphodiesterase: cpdA (RDE2_14910).
* dATP <=> dADP. dATP + Pyruvate <=> dADP + Phosphoenolpyruvate (R01138, EC 2.7.1.40). Catalysed by pyruvate kinase: pyk.
* dAMP <=> Deoxyadenosine. dAMP + H2O <=> Deoxyadenosine + Orthophosphate (R02088, EC 3.1.3.5). Catalysed by 5'-nucleotidase: nagD; 5'/3'-nucleotidase: surE.
* Deoxyadenosine <=> Deoxyinosine. Deoxyadenosine + H2O <=> Deoxyinosine + Ammonia (R02556, EC 3.5.4.4). Catalysed by adenosine deaminase: add.
* Dimethyl sulfone <=> Methanesulfonic acid. Dimethyl sulfone + 2 Reduced FMN + 2 Oxygen <=> Methanesulfonic acid + Formaldehyde + 2 FMN + 2 H2O (R10203, EC 1.14.14.35). Catalysed by dimethylsulfone monooxygenase: RDE2_18290.
* Methanesulfonic acid <=> Sulfite. Methanesulfonic acid + Reduced FMN + Oxygen <=> FMN + Sulfite + H2O + Formaldehyde (R10206, EC 1.14.14.34, 1.14.14.5). Catalysed by alkanesulfonate monooxygenase: ssuD (RDE2_02950), RDE2_49780.
* Cob(I)yrinate a,c diamide <=> Adenosyl cobyrinate a,c diamide. Cob(I)yrinate a,c diamide + ATP <=> Adenosyl cobyrinate a,c diamide + Triphosphate (R05220, EC 2.5.1.17). Catalysed by cob(I)alamin adenosyltransferase: RDE2_17270; cob(I)alamin adenosyltransferase: cobO.
* 1-(5'-Phosphoribosyl)-5-amino-4-imidazolecarboxamide <=> 5-Amino-4-imidazolecarboxyamide. 1-(5'-Phosphoribosyl)-5-amino-4-imidazolecarboxamide + Diphosphate <=> 5-Amino-4-imidazolecarboxyamide + 5-Phospho-alpha-D-ribose 1-diphosphate (R04378, EC 2.4.2.7). Catalysed by adenine phosphoribosyltransferase: apt.
* Hypoxanthine <=> Adenine. Adenine + H2O <=> Hypoxanthine + Ammonia (R01244, EC 3.5.4.2). Catalysed by adenine deaminase: RDE2_14070.
* IMP <=> Hypoxanthine. IMP + Diphosphate <=> Hypoxanthine + 5-Phospho-alpha-D-ribose 1-diphosphate (R01132, EC 2.4.2.8). Catalysed by hypoxanthine phosphoribosyltransferase: hpt.
* Dimethylallyl diphosphate <=> tRNA containing 6-isopentenyladenosine. Dimethylallyl diphosphate + tRNA adenine <=> Diphosphate + tRNA containing 6-isopentenyladenosine (R01122, EC 2.5.1.75). Catalysed by tRNA dimethylallyltransferase: miaA (RDE2_20370).
* 3-Methyl-2-oxobutanoic acid <=> L-Valine. L-Valine + Pyruvate <=> 3-Methyl-2-oxobutanoic acid + L-Alanine (R01215, EC 2.6.1.66). Catalysed by alanine-synthesizing transaminase: RDE2_40270.
* 3-Methyl-2-oxobutanoic acid <=> L-Valine. L-Valine + H2O + NAD+ <=> 3-Methyl-2-oxobutanoic acid + Ammonia + NADH + H+ (R01434, EC 1.4.1.23). Catalysed by valine dehydrogenase (NAD+): RDE2_40850.
* 3-Methyl-2-oxobutanoic acid <=> [Dihydrolipoyllysine-residue (2-methylpropanoyl)transferase] S-(2-methylpropanoyl)dihydrolipoyllysine. 3-Methyl-2-oxobutanoic acid + Enzyme N6-(lipoyl)lysine <=> [Dihydrolipoyllysine-residue (2-methylpropanoyl)transferase] S-(2-methylpropanoyl)dihydrolipoyllysine + CO2 (R01701, EC 1.2.4.4). Catalysed by 2-oxoisovalerate dehydrogenase E1 component subunit alpha: RDE2_16760; 2-oxoisovalerate dehydrogenase E1 component subunit beta: RDE2_16750; 2-oxoisovalerate dehydrogenase E1 component: RDE2_42100.
* 2-Oxobutanoate <=> 2-(alpha-Hydroxypropyl)thiamine diphosphate. 2-Oxobutanoate + Thiamin diphosphate <=> 2-(alpha-Hydroxypropyl)thiamine diphosphate + CO2 (R10996, EC 1.2.4.4). Catalysed by 2-oxoisovalerate dehydrogenase E1 component subunit alpha: RDE2_16760; 2-oxoisovalerate dehydrogenase E1 component subunit beta: RDE2_16750; 2-oxoisovalerate dehydrogenase E1 component: RDE2_42100.
* 2-(alpha-Hydroxypropyl)thiamine diphosphate <=> Enzyme N6-(S-propyldihydrolipoyl)lysine. 2-(alpha-Hydroxypropyl)thiamine diphosphate + Enzyme N6-(lipoyl)lysine <=> Enzyme N6-(S-propyldihydrolipoyl)lysine + Thiamin diphosphate (R10997, EC 1.2.4.4). Catalysed by 2-oxoisovalerate dehydrogenase E1 component subunit alpha: RDE2_16760; 2-oxoisovalerate dehydrogenase E1 component subunit beta: RDE2_16750; 2-oxoisovalerate dehydrogenase E1 component: RDE2_42100.
* (S)-3-Methyl-2-oxopentanoic acid <=> [Dihydrolipoyllysine-residue (2-methylpropanoyl)transferase] S-(2-methylbutanoyl)dihydrolipoyllysine. (S)-3-Methyl-2-oxopentanoic acid + Enzyme N6-(lipoyl)lysine <=> [Dihydrolipoyllysine-residue (2-methylpropanoyl)transferase] S-(2-methylbutanoyl)dihydrolipoyllysine + CO2 (R04225, EC 1.2.4.4). Catalysed by 2-oxoisovalerate dehydrogenase E1 component subunit alpha: RDE2_16760; 2-oxoisovalerate dehydrogenase E1 component subunit beta: RDE2_16750; 2-oxoisovalerate dehydrogenase E1 component: RDE2_42100.
* (S)-2-Methylbutanoyl-CoA <=> [Dihydrolipoyllysine-residue (2-methylpropanoyl)transferase] S-(2-methylbutanoyl)dihydrolipoyllysine. (S)-2-Methylbutanoyl-CoA + Enzyme N6-(dihydrolipoyl)lysine <=> CoA + [Dihydrolipoyllysine-residue (2-methylpropanoyl)transferase] S-(2-methylbutanoyl)dihydrolipoyllysine (R03174, EC 2.3.1.168). Catalysed by 2-oxoisovalerate dehydrogenase E2 component (dihydrolipoyl transacylase): RDE2_16740.
* D-Fructose <=> D-Fructose 6-phosphate. ATP + D-Fructose <=> ADP + D-Fructose 6-phosphate (R00760, EC 2.7.1.4). Catalysed by fructokinase: RDE2_12730.
* D-Fructose 1-phosphate <=> Glycerone phosphate. D-Fructose 1-phosphate <=> Glycerone phosphate + D-Glyceraldehyde (R02568, EC 4.1.2.13). Catalysed by fructose-bisphosphate aldolase, class II: RDE2_39690.
* D-Fructose 1-phosphate <=> D-Fructose 1,6-bisphosphate. ATP + D-Fructose 1-phosphate <=> ADP + D-Fructose 1,6-bisphosphate (R13203, EC 2.7.1.56). Catalysed by 1-phosphofructokinase: RDE2_20430, fruK (RDE2_37600).
* D-Fructose <=> D-Fructose 1-phosphate. Protein N(pi)-phospho-L-histidine + D-Fructose <=> Protein histidine + D-Fructose 1-phosphate (R03232, EC 2.7.1.202). Catalysed by fructose PTS system EIIBC or EIIC component: RDE2_20420.
* beta-D-Glucose <=> beta-D-Glucose 6-phosphate. Polyphosphate + beta-D-Glucose <=> Polyphosphate + beta-D-Glucose 6-phosphate (R02187, EC 2.7.1.63). Catalysed by polyphosphate glucokinase: RDE2_20780.
* CTP <=> CMP. CTP + H2O <=> CMP + Diphosphate (R00515, EC 3.6.1.9, 3.6.1.-). Catalysed by nucleoside triphosphate diphosphatase: RDE2_11420; nucleoside triphosphate pyrophosphatase: RDE2_33770.
* CMP <=> Cytidine. CMP + H2O <=> Cytidine + Orthophosphate (R00511, EC 3.1.3.5). Catalysed by 5'-nucleotidase: nagD; 5'/3'-nucleotidase: surE.
* Cytidine <=> Uridine. Cytidine + H2O <=> Uridine + Ammonia (R01878, EC 3.5.4.5). Catalysed by cytidine deaminase: RDE2_34220.
* Cytidine <=> Cytosine. Cytidine + Orthophosphate <=> Cytosine + alpha-D-Ribose 1-phosphate (R02296, EC 2.4.2.2). Catalysed by purine/pyrimidine-nucleoside phosphorylase: RDE2_24400.
* CDP <=> CMP. ATP + CMP <=> ADP + CDP (R00512, EC 2.7.4.25). Catalysed by CMP/dCMP kinase: cmk (RDE2_27350).
* dCTP <=> dUTP. dCTP + H2O <=> dUTP + Ammonia (R02325, EC 3.5.4.13). Catalysed by dCTP deaminase: dcd (RDE2_41220).
* dUDP <=> dUMP. ATP + dUMP <=> ADP + dUDP (R02098, EC 2.7.4.9). Catalysed by dTMP kinase: tmk.
* L-Serine <=> D-Serine (R00589, EC 5.1.1.10). Catalysed by amino-acid racemase: RDE2_25820.
* L-Serine <=> L-Cysteine. L-Serine + Hydrogen sulfide <=> L-Cysteine + H2O (R00891, EC 4.2.1.22). Catalysed by cystathionine beta-synthase: RDE2_11740.
* L-Serine <=> 5,10-Methylenetetrahydromethanopterin. L-Serine + 5,6,7,8-Tetrahydromethanopterin <=> 5,10-Methylenetetrahydromethanopterin + Glycine + H2O (R09099, EC 2.1.2.1). Catalysed by glycine hydroxymethyltransferase: glyA.
* Chitobiose <=> N-Acetyl-D-glucosamine. Chitobiose + H2O <=> 2 N-Acetyl-D-glucosamine (R00022, EC 3.2.1.52). Catalysed by beta-N-acetylhexosaminidase: RDE2_42210.
* Uroporphyrinogen I <=> Coproporphyrinogen I. Uroporphyrinogen I <=> Coproporphyrinogen I + 4 CO2 (R04972, EC 4.1.1.37). Catalysed by uroporphyrinogen decarboxylase: hemE.
* Protoporphyrin <=> Magnesium protoporphyrin. ATP + Protoporphyrin + Magnesium cation + H2O <=> ADP + Orthophosphate + Magnesium protoporphyrin + 2 H+ (R03877, EC 6.6.1.1). Catalysed by magnesium chelatase subunit D: chlD (RDE2_39520); magnesium chelatase subunit I: RDE2_10560.
* Heme <=> Heme O. Heme + H2O + trans,trans-Farnesyl diphosphate <=> Heme O + Diphosphate (R07411, EC 2.5.1.141). Catalysed by heme o synthase: ctaB (RDE2_22270).
* Heme <=> Biliverdin. Heme + 6 Reduced ferredoxin + 3 Oxygen + 6 H+ <=> Biliverdin + Fe2+ + CO + 6 Oxidized ferredoxin + 3 H2O (R11579, EC 1.14.15.20). Catalysed by heme oxygenase (biliverdin-producing, ferredoxin): RDE2_22980.
* Hydroxyproline <=> L-1-Pyrroline-3-hydroxy-5-carboxylate. Hydroxyproline + NAD+ <=> L-1-Pyrroline-3-hydroxy-5-carboxylate + NADH + H+ (R03291, EC 1.5.1.2). Catalysed by pyrroline-5-carboxylate reductase: proC.
* Hydroxyproline <=> L-1-Pyrroline-3-hydroxy-5-carboxylate. Hydroxyproline + NADP+ <=> L-1-Pyrroline-3-hydroxy-5-carboxylate + NADPH + H+ (R03293, EC 1.5.1.2). Catalysed by pyrroline-5-carboxylate reductase: proC.
* alpha-D-Ribose 1-phosphate <=> D-Ribose 5-phosphate (R01057, EC 5.4.2.2). Catalysed by phosphoglucomutase: pgm.
* UMP <=> UTP. UTP + H2O <=> UMP + Diphosphate (R00662, EC 3.6.1.9, 3.6.1.-). Catalysed by nucleoside triphosphate diphosphatase: RDE2_11420; nucleoside triphosphate pyrophosphatase: RDE2_33770.
* UMP <=> Uridine. UMP + H2O <=> Uridine + Orthophosphate (R00963, EC 3.1.3.5). Catalysed by 5'-nucleotidase: nagD; 5'/3'-nucleotidase: surE.
* UMP <=> Uracil. UMP + Diphosphate <=> Uracil + 5-Phospho-alpha-D-ribose 1-diphosphate (R00966, EC 2.4.2.9). Catalysed by uracil phosphoribosyltransferase: upp (RDE2_34140); pyrimidine operon attenuation protein / uracil phosphoribosyltransferase: pyrR (RDE2_21810).
* Inositol 1-phosphate <=> myo-Inositol. Inositol 1-phosphate + H2O <=> myo-Inositol + Orthophosphate (R01185, EC 3.1.3.25). Catalysed by myo-inositol-1(or 4)-monophosphatase: RDE2_20790, impA.
* 1-Phosphatidyl-D-myo-inositol <=> Phosphatidyl-myo-inositol monomannoside. GDP-D-mannose + 1-Phosphatidyl-D-myo-inositol <=> GDP + Phosphatidyl-myo-inositol monomannoside (R12038, EC 2.4.1.345). Catalysed by phosphatidyl-myo-inositol alpha-mannosyltransferase: RDE2_21170.
* Triacylated phosphatidyl-myo-inositol monomannoside <=> Triacylated phosphatidyl-myo-inositol dimannoside. GDP-D-mannose + Triacylated phosphatidyl-myo-inositol monomannoside <=> GDP + Triacylated phosphatidyl-myo-inositol dimannoside (R12041, EC 2.4.1.346). Catalysed by phosphatidyl-myo-inositol dimannoside synthase: RDE2_30080.
* Phosphatidyl-myo-inositol monomannoside <=> Phosphatidyl-myo-inositol dimannoside. GDP-D-mannose + Phosphatidyl-myo-inositol monomannoside <=> GDP + Phosphatidyl-myo-inositol dimannoside (R12040, EC 2.4.1.346). Catalysed by phosphatidyl-myo-inositol dimannoside synthase: RDE2_30080.
* Menaquinone <=> Menaquinol. Menaquinone + H+ + NADH <=> Menaquinol + NAD+ (R02964, EC 1.6.5.2). Catalysed by NAD(P)H dehydrogenase (quinone): RDE2_35880; NAD(P)H dehydrogenase (quinone): RDE2_25870.
* 4-Hydroxybenzoate <=> 4-Hydroxybenzaldehyde. 4-Hydroxybenzaldehyde + NAD+ + H2O <=> 4-Hydroxybenzoate + NADH + H+ (R01293, EC 1.2.1.28). Catalysed by benzaldehyde dehydrogenase (NAD): RDE2_12520.
* 4-Hydroxybenzoate <=> 3,4-Dihydroxybenzoate. 4-Hydroxybenzoate + Oxygen + NADPH + H+ <=> 3,4-Dihydroxybenzoate + NADP+ + H2O (R01298, EC 1.14.13.2). Catalysed by p-hydroxybenzoate 3-monooxygenase: pobA (RDE2_49150).
* Links Ubiquinol and Ubiquinone. 2 Ubiquinol + Oxygen + 4 H+ <=> 2 Ubiquinone + 2 H2O + 4 H+ (R11325, EC 7.1.1.7). Catalysed by cytochrome bd ubiquinol oxidase subunit I: RDE2_07030.
* meso-2,6-Diaminoheptanedioate <=> UDP-N-acetylmuramoyl-L-alanyl-gamma-D-glutamyl-meso-2,6-diaminopimelate. ATP + UDP-N-acetylmuramoyl-L-alanyl-D-glutamate + meso-2,6-Diaminoheptanedioate <=> ADP + Orthophosphate + UDP-N-acetylmuramoyl-L-alanyl-gamma-D-glutamyl-meso-2,6-diaminopimelate (R02788, EC 6.3.2.13). Catalysed by UDP-N-acetylmuramoyl-L-alanyl-D-glutamate--2,6-diaminopimelate ligase: murE_1 (RDE2_23080), murE_2 (RDE2_29810).
* UDP-N-acetylmuramoyl-L-alanyl-gamma-D-glutamyl-meso-2,6-diaminopimelate <=> UDP-N-acetylmuramoyl-L-alanyl-D-glutamyl-6-carboxy-L-lysyl-D-alanyl-D-alanine. ATP + UDP-N-acetylmuramoyl-L-alanyl-gamma-D-glutamyl-meso-2,6-diaminopimelate + D-Alanyl-D-alanine <=> ADP + Orthophosphate + UDP-N-acetylmuramoyl-L-alanyl-D-glutamyl-6-carboxy-L-lysyl-D-alanyl-D-alanine (R04617, EC 6.3.2.10). Catalysed by UDP-N-acetylmuramoyl-tripeptide--D-alanyl-D-alanine ligase: murF (RDE2_29800).
* Undecaprenyl-diphospho-N-acetylmuramoyl-L-alanyl-D-glutamyl-meso-2,6-diaminopimeloyl-D-alanyl-D-alanine <=> Undecaprenyl-diphospho-N-acetylmuramoyl-(N-acetylglucosamine)-L-alanyl-D-glutamyl-meso-2,6-diaminopimeloyl-D-alanyl-D-alanine. Undecaprenyl-diphospho-N-acetylmuramoyl-L-alanyl-D-glutamyl-meso-2,6-diaminopimeloyl-D-alanyl-D-alanine + UDP-N-acetyl-alpha-D-glucosamine <=> Undecaprenyl-diphospho-N-acetylmuramoyl-(N-acetylglucosamine)-L-alanyl-D-glutamyl-meso-2,6-diaminopimeloyl-D-alanyl-D-alanine + UDP (R05032, EC 2.4.1.227). Catalysed by UDP-N-acetylglucosamine--N-acetylmuramyl-(pentapeptide) pyrophosphoryl-undecaprenol N-acetylglucosamine transferase: murG (RDE2_29760).
* UDP-glucose <=> D-Glucose 1-phosphate. UDP-glucose + H2O <=> UMP + D-Glucose 1-phosphate (R00287, EC 3.6.1.9). Catalysed by nucleoside triphosphate diphosphatase: RDE2_11420.
* Sucrose <=> D-Glucose + D-Fructose. Sucrose + H2O <=> D-Fructose + D-Glucose (R00801, EC 3.2.1.20). Catalysed by alpha-glucosidase: RDE2_18180.
* alpha,alpha-Trehalose <=> D-Glucose. alpha,alpha-Trehalose + H2O <=> 2 D-Glucose (R00010, EC 3.2.1.28). Catalysed by alpha,alpha-trehalase: RDE2_31310.
* Cellobiose <=> D-Glucose. Cellobiose + H2O <=> 2 D-Glucose (R00306, EC 3.2.1.21). Catalysed by beta-glucosidase: RDE2_14970.
* Cellodextrin <=> Cellobiose. Cellodextrin + (n-2) H2O <=> (n-2) D-Glucose + Cellobiose (R02887, EC 3.2.1.21). Catalysed by beta-glucosidase: RDE2_14970.
* beta-D-Glucoside <=> D-Glucose. beta-D-Glucoside + H2O <=> D-Glucose + ROH (R03527, EC 3.2.1.21). Catalysed by beta-glucosidase: RDE2_14970.
* D-Glucuronolactone <=> D-Glucarate. D-Glucuronolactone + NAD+ + 2 H2O <=> D-Glucarate + NADH + H+ (R02957, EC 1.2.1.3). Catalysed by aldehyde dehydrogenase (NAD+): aldA.
* 2,5-Dioxopentanoate <=> 2-Oxoglutarate. 2,5-Dioxopentanoate + NAD+ + H2O <=> 2-Oxoglutarate + NADH + H+ (R11768, EC 1.2.1.-). Catalysed by alpha-ketoglutaric semialdehyde dehydrogenase: RDE2_03050.
* O-Succinyl-L-homoserine <=> 2-Oxobutanoate. O-Succinyl-L-homoserine + H2O <=> 2-Oxobutanoate + Succinate + Ammonia (R00999, EC 2.5.1.48). Catalysed by cystathionine gamma-synthase: RDE2_11750.
* O-Succinyl-L-homoserine <=> L-Homocysteine. O-Succinyl-L-homoserine + Hydrogen sulfide <=> L-Homocysteine + Succinate (R01288, EC 2.5.1.48, 2.5.1.-). Catalysed by cystathionine gamma-synthase: RDE2_11750; O-succinylhomoserine sulfhydrylase: metZ (RDE2_38910).
* Toluate <=> cis-1,2-Dihydroxy-4-methylcyclohexa-3,5-diene-1-carboxylate. Toluate + Oxygen + NADPH + H+ <=> cis-1,2-Dihydroxy-4-methylcyclohexa-3,5-diene-1-carboxylate + NADP+ (R05291, EC 1.14.12.-). Catalysed by benzoate/toluate 1,2-dioxygenase subunit alpha: RDE2_47690; benzoate/toluate 1,2-dioxygenase subunit beta: RDE2_47700; benzoate/toluate 1,2-dioxygenase reductase component: RDE2_47710.
* cis-1,2-Dihydroxy-4-methylcyclohexa-3,5-diene-1-carboxylate <=> 4-Methylcatechol. cis-1,2-Dihydroxy-4-methylcyclohexa-3,5-diene-1-carboxylate + NADP+ <=> 4-Methylcatechol + CO2 + NADPH + H+ (R05293, EC 1.3.1.67). Catalysed by dihydroxycyclohexadiene carboxylate dehydrogenase: benD.
* Indole-3-acetaldehyde <=> Indole-3-acetate. Indole-3-acetaldehyde + NAD+ + H2O <=> Indole-3-acetate + NADH + H+ (R02678, EC 1.2.1.3). Catalysed by aldehyde dehydrogenase (NAD+): aldA.
* 3-Oxoadipate <=> 2-Maleylacetate. 3-Oxoadipate + NAD+ <=> 2-Maleylacetate + NADH + H+ (R02988, EC 1.3.1.32). Catalysed by maleylacetate reductase: macA.
* 3-Oxoadipate <=> 2-Maleylacetate. 3-Oxoadipate + NADP+ <=> 2-Maleylacetate + NADPH + H+ (R02989, EC 1.3.1.32). Catalysed by maleylacetate reductase: macA.
* 3-Hydroxyanthranilate <=> Cinnavalininate. 2 3-Hydroxyanthranilate + 4 Oxygen <=> Cinnavalininate + 2 Superoxide + 2 Hydrogen peroxide + 2 H+ (R02670, EC 1.11.1.21). Catalysed by catalase-peroxidase: katG2.
* Nicotinate D-ribonucleotide <=> Nicotinate. Nicotinate D-ribonucleotide + Diphosphate + ADP + Orthophosphate <=> Nicotinate + 5-Phospho-alpha-D-ribose 1-diphosphate + ATP + H2O + H+ (R01724, EC 6.3.4.21). Catalysed by nicotinate phosphoribosyltransferase: pncB (RDE2_17510).
* Nicotinate <=> Nicotinamide. Nicotinamide + H2O <=> Nicotinate + Ammonia (R01268, EC 3.5.1.19). Catalysed by nicotinamidase/pyrazinamidase: pncA (RDE2_17500).
* Nicotinate D-ribonucleotide <=> Deamino-NAD+. Deamino-NAD+ + H2O <=> AMP + Nicotinate D-ribonucleotide (R03004, EC 3.6.1.22, 3.6.1.9). Catalysed by NAD+ diphosphatase: nudC (RDE2_32910), RDE2_46050; nucleoside triphosphate diphosphatase: RDE2_11420.
* Nicotinate D-ribonucleotide <=> Nicotinate D-ribonucleoside. Nicotinate D-ribonucleotide + H2O <=> Nicotinate D-ribonucleoside + Orthophosphate (R03346, EC 3.1.3.5). Catalysed by 5'-nucleotidase: nagD; 5'/3'-nucleotidase: surE.
* NAD+ <=> NADP+. ATP + NAD+ <=> ADP + NADP+ (R00104, EC 2.7.1.23). Catalysed by NAD+ kinase: ppnK (RDE2_27470).
* NAD+ <=> Nicotinamide. NAD+ + Histone N6-acetyl-L-lysine + H2O <=> Nicotinamide + Histone-L-lysine + O-Acetyl-ADP-ribose + H+ (R10633, EC 2.3.1.286). Catalysed by NAD-dependent protein deacetylase/lipoamidase: cobB_1 (RDE2_16690).
* NAD+ <=> Nicotinamide. NAD+ + Protein N6-acetyl-L-lysine + H2O <=> Nicotinamide + Protein lysine + O-Acetyl-ADP-ribose + H+ (R10634, EC 2.3.1.286). Catalysed by NAD-dependent protein deacetylase/lipoamidase: cobB_1.
* NAD+ <=> NADP+. NADPH + NAD+ + H+ <=> NADP+ + NADH + H+ (R13176, EC 7.1.1.1). Catalysed by proton-translocating NAD(P)+ transhydrogenase subunit beta: RDE2_16730.
* dGDP <=> dGTP. dGTP + Pyruvate <=> dGDP + Phosphoenolpyruvate (R01858, EC 2.7.1.40). Catalysed by pyruvate kinase: pyk.
* dCDP <=> dCMP. ATP + dCMP <=> ADP + dCDP (R01665, EC 2.7.4.25). Catalysed by CMP/dCMP kinase: cmk.
* Links Enzyme N6-(lipoyl)lysine + 4-Methyl-2-oxopentanoate and [Dihydrolipoyllysine-residue (2-methylpropanoyl)transferase] S-(3-methylbutanoyl)dihydrolipoyllysine. 4-Methyl-2-oxopentanoate + Enzyme N6-(lipoyl)lysine <=> [Dihydrolipoyllysine-residue (2-methylpropanoyl)transferase] S-(3-methylbutanoyl)dihydrolipoyllysine + CO2 (R01702, EC 1.2.4.4). Catalysed by 2-oxoisovalerate dehydrogenase E1 component subunit alpha: RDE2_16760; 2-oxoisovalerate dehydrogenase E1 component subunit beta: RDE2_16750; 2-oxoisovalerate dehydrogenase E1 component: RDE2_42100.
* L-Alanine <=> D-Alanine (R00401, EC 5.1.1.1). Catalysed by alanine racemase: alr (RDE2_34840).
* (1R,6S)-1,6-Dihydroxycyclohexa-2,4-diene-1-carboxylate <=> Benzoate. Benzoate + NADPH + H+ + Oxygen <=> (1R,6S)-1,6-Dihydroxycyclohexa-2,4-diene-1-carboxylate + NADP+ (R05622, EC 1.14.12.10). Catalysed by benzoate/toluate 1,2-dioxygenase subunit alpha: RDE2_47690; benzoate/toluate 1,2-dioxygenase subunit beta: RDE2_47700; benzoate/toluate 1,2-dioxygenase reductase component: RDE2_47710.
* L-Citrulline <=> L-Arginine. L-Arginine + H2O <=> L-Citrulline + Ammonia (R00552, EC 3.5.3.6). Catalysed by arginine deiminase: arcA (RDE2_10860).
* L-Arginine <=> D-Arginine (R00567, EC 5.1.1.10). Catalysed by amino-acid racemase: RDE2_25820.
* Indole <=> L-Tryptophan. L-Serine + Indole <=> L-Tryptophan + H2O (R00674, EC 4.2.1.20). Catalysed by tryptophan synthase alpha chain: trpA; tryptophan synthase beta chain: RDE2_14140.
* 3-Dehydroshikimate <=> Shikimate. Shikimate + NAD+ <=> 3-Dehydroshikimate + NADH + H+ (R06847, EC 1.1.1.24). Catalysed by quinate/shikimate dehydrogenase (NAD+): aroE (RDE2_38130).
* Pyridoxal phosphate <=> Pyridoxamine phosphate. Pyridoxamine phosphate + H2O + Oxygen <=> Pyridoxal phosphate + Ammonia + Hydrogen peroxide (R00277, EC 1.4.3.5). Catalysed by pyridoxamine 5'-phosphate oxidase: pdxH_1, pdxH_2.
* Pyridoxamine phosphate <=> Pyridoxamine. ATP + Pyridoxamine <=> ADP + Pyridoxamine phosphate (R02493, EC 2.7.1.35). Catalysed by pyridoxine kinase: RDE2_18570.
* D-Gluconic acid <=> 6-Phospho-D-gluconate. ATP + D-Gluconic acid <=> ADP + 6-Phospho-D-gluconate (R01737, EC 2.7.1.12). Catalysed by gluconokinase: aroK_2 (RDE2_41920).
* Androstenedione <=> Androsta-1,4-diene-3,17-dione. Androstenedione + Acceptor <=> Androsta-1,4-diene-3,17-dione + Reduced acceptor (R09884, EC 1.3.99.4). Catalysed by 3-oxosteroid 1-dehydrogenase: RDE2_39990.
* Thymine <=> Thymidine. Thymidine + Orthophosphate <=> Thymine + 2-Deoxy-D-ribose 1-phosphate (R01570, EC 2.4.2.2, 2.4.2.4). Catalysed by thymidine phosphorylase: RDE2_34210; purine/pyrimidine-nucleoside phosphorylase: RDE2_24400.
* dTTP <=> dTMP. dTTP + H2O <=> dTMP + Diphosphate (R11323, EC 3.6.1.9, 3.6.1.-). Catalysed by nucleoside triphosphate diphosphatase: RDE2_11420; nucleoside triphosphate pyrophosphatase: RDE2_33770.
* Thymidine <=> dTMP. dTMP + H2O <=> Thymidine + Orthophosphate (R01569, EC 3.1.3.5). Catalysed by 5'-nucleotidase: nagD; 5'/3'-nucleotidase: surE.
* 7,8-Diaminononanoate <=> 8-Amino-7-(carboxyamino)nonanoate. 7,8-Diaminononanoate + CO2 <=> 8-Amino-7-(carboxyamino)nonanoate (R12933, EC 6.3.3.3). Catalysed by dethiobiotin synthetase: bioD.
* Pimeloyl-CoA <=> 6-Carboxyhex-2-enoyl-CoA. Pimeloyl-CoA + NAD+ <=> 6-Carboxyhex-2-enoyl-CoA + NADH + H+ (R05311, EC 1.3.1.62). Catalysed by pimeloyl-CoA dehydrogenase large subunit: RDE2_49650.
* 3-Hydroxypimeloyl-CoA <=> 3-Oxopimeloyl-CoA. 3-Hydroxypimeloyl-CoA + NAD+ <=> 3-Oxopimeloyl-CoA + NADH + H+ (R05305, EC 1.1.1.35). Catalysed by 3-hydroxyacyl-CoA dehydrogenase / enoyl-CoA hydratase / 3-hydroxybutyryl-CoA epimerase: RDE2_03260.
* 3-Oxopimeloyl-CoA <=> Glutaryl-CoA. 3-Oxopimeloyl-CoA + CoA <=> Glutaryl-CoA + Acetyl-CoA (R05586, EC 2.3.1.16). Catalysed by acetyl-CoA acyltransferase: RDE2_05210, fadA_2.
* Biotin <=> Biotinyl-5'-AMP. ATP + Biotin <=> Diphosphate + Biotinyl-5'-AMP (R01074, EC 6.3.4.15). Catalysed by BirA family transcriptional regulator, biotin operon repressor / biotin---[acetyl-CoA-carboxylase] ligase: RDE2_33740.
* Biotinyl-5'-AMP <=> Holo-[carboxylase]. Biotinyl-5'-AMP + Apo-[carboxylase] <=> AMP + Holo-[carboxylase] (R05145, EC 6.3.4.15). Catalysed by BirA family transcriptional regulator, biotin operon repressor / biotin---[acetyl-CoA-carboxylase] ligase: RDE2_33740.
* (S)-Allantoin <=> (R)(-)-Allantoin (R03925, EC 5.1.99.3). Catalysed by allantoin racemase: RDE2_08510.
* Urea-1-carboxylate <=> CO2. Urea-1-carboxylate + H2O <=> 2 CO2 + 2 Ammonia (R00005, EC 3.5.1.54). Catalysed by allophanate hydrolase: atzF (RDE2_37950).
* Urea <=> HCO3-. Urea + 2 H2O <=> HCO3- + 2 Ammonia (R13420, EC 3.5.1.5). Catalysed by urease subunit alpha: ureC (RDE2_24040); urease subunit beta: ureB (RDE2_24050); urease subunit gamma: ureA (RDE2_24060).
* alpha-Maltose 1-phosphate <=> Amylose. alpha-Maltose 1-phosphate + Amylose(n) <=> Orthophosphate + Amylose(n+2) (R09994, EC 2.4.99.16). Catalysed by starch synthase (maltosyl-transferring): glgE (RDE2_17470).
* Starch <=> Dextrin. Starch <=> Dextrin + Maltose (R02112, EC 3.2.1.1). Catalysed by maltose alpha-D-glucosyltransferase / alpha-amylase: treS (RDE2_08610).
* Maltodextrin <=> Maltose. Maltodextrin + H2O <=> Maltose (R11262, EC 3.2.1.1). Catalysed by maltose alpha-D-glucosyltransferase / alpha-amylase: treS.
* Maltose <=> D-Glucose. Maltose + H2O <=> 2 D-Glucose (R00028, EC 3.2.1.20). Catalysed by alpha-glucosidase: RDE2_18180.
* Maltose <=> alpha,alpha-Trehalose (R01557, EC 5.4.99.16). Catalysed by maltose alpha-D-glucosyltransferase / alpha-amylase: treS.
* Maltose <=> D-Glucose. Amylose + n D-Glucose <=> n Maltose (R05196, EC 2.4.1.25). Catalysed by 4-alpha-glucanotransferase: RDE2_16540.
* Maltose <=> alpha-Maltose 1-phosphate. ATP + Maltose <=> ADP + alpha-Maltose 1-phosphate (R09945, EC 2.7.1.175). Catalysed by maltokinase: mak (RDE2_08600).
* 4a-Hydroxytetrahydrobiopterin <=> Dihydrobiopterin. 4a-Hydroxytetrahydrobiopterin <=> Dihydrobiopterin + H2O (R04734, EC 4.2.1.96). Catalysed by 4a-hydroxytetrahydrobiopterin dehydratase: RDE2_13140.
* Tetrahydrobiopterin <=> 7,8-Dihydrobiopterin. Tetrahydrobiopterin + NADP+ <=> 7,8-Dihydrobiopterin + NADPH + H+ (R11765, EC 1.5.1.3). Catalysed by dihydrofolate reductase: folA.
* Naringenin <=> Naringenin 7-O-beta-D-glucoside. Naringenin 7-O-beta-D-glucoside + H2O <=> Naringenin + beta-D-Glucose (R13081, EC 3.2.1.21). Catalysed by beta-glucosidase: RDE2_14970.
* (S)-4-Hydroxymandelonitrile <=> Dhurrin. Dhurrin + H2O <=> (S)-4-Hydroxymandelonitrile + beta-D-Glucose (R10035, EC 3.2.1.21). Catalysed by beta-glucosidase: RDE2_14970.
* Reduced FMN <=> Dimethylbenzimidazole. Reduced FMN + Oxygen <=> Dimethylbenzimidazole + D-Erythrose 4-phosphate + H2O (R09083, EC 1.13.11.79). Catalysed by 5,6-dimethylbenzimidazole synthase: RDE2_06770.
* Methylamine <=> Formaldehyde. Methylamine + H2O + 2 Amicyanin <=> Formaldehyde + Ammonia + 2 Reduced amicyanin + 2 H+ (R00606, EC 1.4.9.1). Catalysed by methylamine dehydrogenase light chain: RDE2_01320.
* Ureidoacrylate <=> Aminoacrylate. Ureidoacrylate + H2O <=> Aminoacrylate + Carbamate (R09980, EC 3.5.1.110). Catalysed by ureidoacrylate peracid hydrolase: RDE2_31050.

Name of this pathway: Metabolic pathways - Rhodococcus sp. RDE2
KEGG pathway rhrd01100
